Pseudomonas aeruginosa UCBPP-PA14 (sidrho/Capstone-modeling): Pyruvate metabolism
Organism: Pseudomonas aeruginosa UCBPP-PA14
17 reactions and 28 genes.

1. Aldehyde dehydrogenase (acetaldehyde, NAD) (rxn00506), EC 1.2.1.3, 1.2.1.5
   H2O + NAD + Acetaldehyde → NADH + Acetate + 2 H+  (cytosol)
   Genes: exaC [PA14_38840] or PA14_11810 or aldH [PA14_02680] or aldH [PA14_70140]
   Note: *JAB 06/27/14 - correct cofactor usage according to MetaCyc citation for P. putida

2. Acetate kinase (rxn00225), EC 2.7.2.1, 2.7.2.15
   ATP + Acetate + H+ ⇌ ADP + Acetylphosphate  (cytosol)
   Genes: ackA [PA14_53470] or purT [PA14_15890] or ackA [PA14_53470]

3. Acetyl-CoA synthetase (rxn00175), EC 6.2.1.1
   ATP + CoA + Acetate + H+ ⇌ PPi + AMP + Acetyl-CoA  (cytosol)
   Genes: PA14_31500 or acsB [PA14_62630] or acsA [PA14_52800]

4. Acetyl-CoA:carbon-dioxide ligase (ADP-forming) (rxn06673), EC 6.4.1.2
   Acetyl-CoA + Carboxybiotin-carboxyl-carrier protein → Malonyl-CoA + Holo-[carboxylase]  (cytosol)
   Genes: accA [PA14_17270] and accB [PA14_64100] and accC [PA14_64110] and accD [PA14_23860]
   Note: *JAB 12/19/13 from iBsu1103: Bsu2917+Bsu2916, Bsu gene mappings are wrong (peg to locus tag is offset somewhere, but gene identifiers and start sequence location seems to match)

5. Glucose 6-phosphate dehydrogenase (rxn00604), EC 1.1.1.49
   NADP + D-glucose-6-phosphate ⇌ NADPH + H+ + 6-phospho-D-glucono-1-5-lactone  (cytosol)
   Genes: zwf [PA14_23070] or zwf [PA14_71800]
   Note: *JAB 06/20/14 - zwf shows much higher cofactor binding specificity for NADP, but higher enzyme activity when NAD is bound, leaving as NADP only for now

6. glucose 6-phosphate dehydrogenase (NAD+) (rxn10902), EC 1.1.1.363
   NAD + D-glucose-6-phosphate ⇌ NADH + H+ + 6-phospho-D-glucono-1-5-lactone  (cytosol)
   Genes: zwf [PA14_23070] or zwf [PA14_71800]
   Note: *DDP 2/17/20 - replaced rJB00276 with seed rxn10902. Same reaction *JAB 06/29/14 - zwf shows much higher cofactor binding specificity for NADP, but higher enzyme activity when NAD is bound; Fuhrer and Sauer show NAD cofactor activity in P. fluorescens and theorize that dual isozyme specificities may help correct redox balance - P. fluorescens and P. aeruginosa genes are nearly identical (not sure which might prefer NAD, but is suspected)

7. lactaldehyde dehydrogenase (rxn01053), EC 1.2.1.21, 1.2.1.22
   H2O + NAD + L-Lactaldehyde ⇌ NADH + 2 H+ + L-Lactate  (cytosol)
   Genes: adhC [PA14_17400] or aldH [PA14_70140] or aldH [PA14_02680]

8. Malic enzyme (NAD) (rxn00159), EC 1.1.1.38, 1.1.1.39
   NAD + L-Malate → NADH + CO2 + Pyruvate  (cytosol)
   Genes: maeB [PA14_66680] or sfcA [PA14_19190]
   Note: *JAB 06/26/14 - no evidence of NAD cofactor utilization (closing reaction) Closed in the default model.

9. D-lactate dehydrogenase (rxn00500), EC 1.1.1.28
   NAD + D-Lactate ⇌ NADH + Pyruvate + H+  (cytosol)
   Genes: ldhA [PA14_52270]

10. Pyruvate kinase (rxn00148), EC 2.7.1.40
   Phosphate + AMP + Phosphoenolpyruvate + H+ ⇌ H2O + ATP + Pyruvate  (cytosol)
   Genes: pykA [PA14_56240] or pykF [PA14_45050]
   Note: *JAB 04/03/14 - made reversible to complete Entner-Doudoroff pathway, leaving rxn00147 forward only (synthase); * JCT 02/17/14 maybe this reaction is irreversible and rxn00147 is then responsible for the backward reaction?

11. Phosphoenolpyruvate synthase (rxn00147), EC 2.7.9.2
   H2O + ATP + Pyruvate → Phosphate + AMP + Phosphoenolpyruvate + H+  (cytosol)
   Genes: ppsA [PA14_41670]
   Note: *JAB 02/04/14 - reverted to rev for some reason, changed back to irrev based on MetaCyc directionality and inaccurate loops created with phosphoenolpyruvate carboxylyase and carboxykinase *JAB 01/18/14 - changed to irrev on comparison with J2315 model for peptidoglycan synthesis

12. pyruvate oxidase (rxn09167), EC 1.2.5.1
   H2O + Pyruvate + Ubiquinone-8 → CO2 + Acetate + Ubiquinol-8  (cytosol)
   Genes: poxB [PA14_69925]
   Note: *PY 06/11/14 Changed rightarrow to rightarrow *JAB 04/16/14 - fixed ub8 ref; JAB 01/28/14 - bounds were incorrect (forcing opposite, incorrect irreversibility)

13. pyruvate oxidase (rxn37076), EC 1.2.5.1
   H2O + Pyruvate + Ubiquinone-9 → Ubiquinol-9 + CO2 + Acetate  (cytosol)
   Genes: PA14_37340 or poxB [PA14_69925]
   Note: *DDP 2/17/20 - replaced rJB00266 with seed rxn37076. Same reaction *PY 06/11/14 Changed rightarrow to rightarrow *JAB 04/16/14 - ub8gequb9 fix; JAB 01/28/14 - bounds were incorrect (forcing opposite, incorrect irreversibility)

14. Malic enzyme (NADP) (rxn00161), EC 1.1.1.38, 1.1.1.39, 1.1.1.40, 4.1.1.3
   NADP + L-Malate → NADPH + CO2 + Pyruvate  (cytosol)
   Genes: maeB [PA14_66680] or sfcA [PA14_19190]
   Note: *DDP 06/16/20 changed to irreversible to resolve ATP generating loop *JAB 06/26/14 - experimental evidence of NADP cofactor utilization; *JCT 02/17/02 - changed to reversible

15. (S)-Malate:(acceptor) oxidoreductase (rxn00935), EC 1.1.5.4, 1.1.99.16
   FAD + L-Malate → Oxaloacetate + FADH2  (cytosol)
   Genes: mqoA [PA14_19470] or mqoB [PA14_61400]
   Note: No major changes, no match in BM

16. Oxaloacetate decarboxylase (rxn00162), EC 1.1.1.38, 1.1.1.40, 4.1.1.3
   Oxaloacetate + H+ → CO2 + Pyruvate  (cytosol)
   Genes: oadA [PA14_71720] and accC [PA14_71740]
   Note: * JCT 02/17/14 added PA5436 to list of genes involved in this reaction

17. Lactoylglutathione lyase (rxn01834), EC 4.4.1.5
   (R)-S-Lactoylglutathione ⇌ GSH + 2-Oxopropanal  (cytosol)
   Genes: gloA1 [PA14_18750] or gloA2 [PA14_55130] or gloA3 [PA14_67500]